Fatty Acid Degradation in an organism or community that the file does not name
Subsystem of GCF_015550705.1 (pascalaldo/bigg_models_data), a genome-scale metabolic model of an organism or community that the file does not name. It holds 4 reactions and 1 gene.
The model file names no subsystems; reactions are grouped by the subsystem or pathway that their identifiers have in BiGG, VMH, KEGG or MetaCyc, so a group may be only a fragment of its pathway.

reaction | equation | compartment | EC | gene rule | PMID
ACOAD1: Acyl-CoA dehydrogenase (butanoyl-CoA) | Crotonoyl-CoA + H+ + NADH => Butanoyl-CoA + NAD+ | cytosol | 1.3.1.44, 1.3.1.9, 1.3.99.2 | CLOINNGCF_015550705_02410 | -
ACOAD2: Acyl-CoA dehydrogenase (hexanoyl-CoA) | H+ + Trans-Hex-2-enoyl-CoA + NADH <=> Hexanoyl-CoA (n-C6:0CoA) + NAD+ | cytosol | 1.3.1.44 | CLOINNGCF_015550705_02410 | -
ACOAD3: Acyl-CoA dehydrogenase (octanoyl-CoA) | NAD+ + Octanoyl-CoA (n-C8:0CoA) <=> H+ + NADH + Trans-Oct-2-enoyl-CoA | cytosol | 1.3.99.3 | CLOINNGCF_015550705_02410 | -
ACOAD6: Acyl-CoA dehydrogenase (tetradecanoyl-CoA) | NAD+ + Tetradecanoyl-CoA (n-C14:0CoA) <=> H+ + NADH + Trans-Tetradec-2-enoyl-CoA | cytosol | 1.3.99.3 | CLOINNGCF_015550705_02410 | -